Pyrimidine synthesis in Salmonella enterica subsp enterica serovar Montevideo str 29N
Subsystem of AGORA2 Salmonella enterica subsp enterica serovar Montevideo str 29N, a genome-scale metabolic model of Salmonella enterica subsp enterica serovar Montevideo str 29N, version 2.01. It holds 23 reactions and 21 genes.

1. Carbamoyl-Phosphate Synthase (Glutamine-Hydrolysing) (CBPS), EC 6.3.5.5
   2 ATP + L-glutamine + H2O + Bicarbonate → 2 ADP + Carbamoyl phosphate + L-glutamate + 2 H+ + phosphate  (cytosol)
   Genes: 763920.3.4237_4.peg or 763920.3.4238_1.peg

2. aspartate carbamoyltransferase (ASPCT), EC 2.1.3.2
   L-aspartate + Carbamoyl phosphate → N-Carbamoyl-L-aspartate + H+ + phosphate  (cytosol)
   Genes: 763920.3.4024_5.peg

3. Dihydroorotase (DHORTS), EC 3.5.2.3
   (S)-dihydroorotate + H2O ⇌ N-Carbamoyl-L-aspartate + H+  (cytosol)
   Genes: 763920.3.1649_6.peg

4. CTP Synthase (Glutamine) (CTPS2), EC 6.3.4.2
   ATP + L-glutamine + H2O + UTP → ADP + CTP + L-glutamate + 2 H+ + phosphate  (cytosol)
   Genes: 763920.3.561_19.peg

5. dihydoorotic acid dehydrogenase (quinone8) (DHORD2), EC 1.3.5.2
   (S)-dihydroorotate + Ubiquinone-8 → Orotate + Ubiquinol-8  (cytosol)
   Genes: 763920.3.3849_12.peg

6. Orotidine-5-phosphate pyrophosphate phosphoribosyltransferase (OROTPT), EC 2.4.2.10
   Orotate + 5-Phospho-alpha-D-ribose 1-diphosphate → Orotidine 5-phosphate + Diphosphate  (cytosol)
   Genes: 763920.3.2674_13.peg

7. Orotidine-5-Phosphate Decarboxylase (OMPDC), EC 4.1.1.23
   H+ + Orotidine 5-phosphate → CO2 + UMP  (cytosol)
   Genes: 763920.3.1787_14.peg

8. dihydroorotic acid (menaquinone-8) (DHORD5), EC 1.3.5.2
   (S)-dihydroorotate + Menaquinone 8 → Menaquinol 8 + Orotate  (cytosol)
   Genes: 763920.3.3849_12.peg

9. Uridine Kinase (ATP:Uridine) (URIK1), EC 2.7.1.213, 2.7.1.48
   ATP + Uridine → ADP + H+ + UMP  (cytosol)
   Genes: SEEM29N_RS39470 or WP_000132082.1 or (SEEM29N_RS26055 or WP_000806772.1)

10. cytidine kinase (dCTP:Cytidine) (URIK10), EC 2.7.1.48
   Cytidine + dCTP → CMP + dCDP + H+  (cytosol)
   Genes: SEEM29N_RS39470 or (SEEM29N_RS26055 or WP_000806772.1)

11. cytidine kinase (dUTP:Cytidine) (URIK11), EC 2.7.1.48
   Cytidine + dUTP → CMP + dUDP + H+  (cytosol)
   Genes: SEEM29N_RS39470 or (SEEM29N_RS26055 or WP_000806772.1)

12. cytidine kinase (dATP:Cytidine) (URIK12), EC 2.7.1.48
   Cytidine + dATP → CMP + dADP + H+  (cytosol)
   Genes: SEEM29N_RS39470 or (SEEM29N_RS26055 or WP_000806772.1)

13. cytidine kinase (dGTP:Cytidine) (URIK13), EC 2.7.1.48
   Cytidine + dGTP → CMP + dGDP + H+  (cytosol)
   Genes: SEEM29N_RS39470 or (SEEM29N_RS26055 or WP_000806772.1)

14. cytidine kinase (dTTP:Cytidine) (URIK14), EC 2.7.1.48
   Cytidine + dTTP → CMP + dTDP + H+  (cytosol)
   Genes: SEEM29N_RS39470 or (SEEM29N_RS26055 or WP_000806772.1)

15. uridine kinase (GTP:Uridine) (URIK2), EC 2.7.1.48
   GTP + Uridine → GDP + H+ + UMP  (cytosol)
   Genes: SEEM29N_RS39470 or WP_000132082.1 or (WP_000806772.1 or SEEM29N_RS26055)

16. uridine kinase (ITP:Uridine) (URIK3), EC 2.7.1.48
   ITP(3-) + Uridine → H+ + IDP(3-) + UMP  (cytosol)
   Genes: SEEM29N_RS39470 or WP_000132082.1 or (WP_000806772.1 or SEEM29N_RS26055)

17. uridine kinase (UTP:Uridine) (URIK4), EC 2.7.1.48
   Uridine + UTP → H+ + UDP + UMP  (cytosol)
   Genes: SEEM29N_RS39470 or (WP_000806772.1 or SEEM29N_RS26055)

18. uridine kinase (dCTP:Uridine) (URIK5), EC 2.7.1.48
   dCTP + Uridine → dCDP + H+ + UMP  (cytosol)
   Genes: SEEM29N_RS39470 or (WP_000806772.1 or SEEM29N_RS26055)

19. uridine kinase (dUTP:Uridine) (URIK6), EC 2.7.1.48
   dUTP + Uridine → dUDP + H+ + UMP  (cytosol)
   Genes: SEEM29N_RS39470 or (WP_000806772.1 or SEEM29N_RS26055)

20. uridine kinase (dATP:Uridine) (URIK7), EC 2.7.1.48
   dATP + Uridine → dADP + H+ + UMP  (cytosol)
   Genes: SEEM29N_RS39470 or (WP_000806772.1 or SEEM29N_RS26055)

21. uridine kinase (dGTP:Uridine) (URIK8), EC 2.7.1.48
   dGTP + Uridine → dGDP + H+ + UMP  (cytosol)
   Genes: SEEM29N_RS39470 or (WP_000806772.1 or SEEM29N_RS26055)

22. uridine kinase (dTTP:Uridine) (URIK9), EC 2.7.1.48
   dTTP + Uridine → dTDP + H+ + UMP  (cytosol)
   Genes: SEEM29N_RS39470 or (WP_000806772.1 or SEEM29N_RS26055)

23. yUMP synthetase (YUMPS), EC 4.2.1.70
   alpha-D-Ribose 5-phosphate + uracil ⇌ H2O + Pseudouridine 5-phosphate  (cytosol)
   Genes: (SEEM29N_RS37860 and SEEM29N_RS39680) or (SEEM29N_RS38665 and SEEM29N_RS31605 and SEEM29N_RS43425 and (SEEM29N_RS25815 or WP_000079130.1) and SEEM29N_RS31130 and SEEM29N_RS32080)